Histidine metabolism in Lacticaseibacillus casei
Subsystem of Lactobacillus casei A2-362 (Tjmoutinho/Lactobacillus), a genome-scale metabolic model of Lacticaseibacillus casei. It holds 15 reactions and 16 genes.
The model file names no subsystems; reactions are grouped by the subsystem or pathway that their identifiers have in BiGG, VMH, KEGG or MetaCyc, so a group may be only a fragment of its pathway.

- 2-Oxoglutarate + L-histidinol-phosphate <-> L-Glutamate + imidazole acetol-phosphate in the cytosol. 5-Amino-2-oxopentanoate:2-oxoglutarate aminotransferase (EC 2.6.1.9), encoded by 1051653_._3_._peg_._1497 or 1051653_._3_._peg_._1508.
- H2O + N-Formyl-L-glutamate <-> L-Glutamate + Formate in the cytosol. N-Formyl-L-glutamate amidohydrolase (EC 3.5.1.68), encoded by 1051653_._3_._peg_._1630.
- L-Glutamate + Formamide -> H2O + N-Formimino-L-glutamate in the cytosol. N-Formimino-L-glutamate formiminohydrolase (EC 3.5.3.8), encoded by 1051653_._3_._peg_._1896.
- L-Glutamate + 5-Formiminotetrahydrofolate <-> Tetrahydrofolate + N-Formimino-L-glutamate in the cytosol. 5-Formiminotetrahydrofolate:L-glutamate N-formiminotransferase (EC 2.1.2.5), encoded by 1051653_._3_._peg_._1736.
- H2O + N-Formyl-L-aspartate <-> L-Aspartate + Formate in the cytosol. N-Formyl-L-aspartate amidohydrolase (EC 3.5.1.15, 3.5.1.8), encoded by 1051653_._3_._peg_._2935.
- ATP + PRPP -> PPi + H+ + Phosphoribosyl-ATP in the cytosol. 1-(5-phospho-D-ribosyl)-ATP:diphosphate phospho-alpha-D-ribosyl-transferase (EC 2.4.2.17), encoded by 1051653_._3_._peg_._1506.
- H2O + Phosphoribosyl-ATP -> PPi + 2 H+ + Phosphoribosyl-AMP in the cytosol. Phosphoribosyl-ATP pyrophosphohydrolase (EC 3.6.1.31), encoded by 1051653_._3_._peg_._1498 and 1051653_._3_._peg_._1499.
- H2O + Phosphoribosyl-AMP <-> phosphoribosylformiminoaicar-phosphate in the cytosol. 1-(5-phospho-D-ribosyl)-AMP 1,6-hydrolase (EC 3.5.4.19), encoded by 1051653_._3_._peg_._1498 and 1051653_._3_._peg_._1499.
- H+ + phosphoribosylformiminoaicar-phosphate <-> phosphoribulosylformimino-AICAR-phosphate in the cytosol. N-(5'-Phospho-D-ribosylformimino)-5-amino-1- (5''-phospho-D-ribosyl)-4-imidazolecarboxamide ketol-isomerase (EC 5.3.1.16), encoded by 1051653_._3_._peg_._1501.
- L-Glutamine + phosphoribulosylformimino-AICAR-phosphate -> L-Glutamate + 2 H+ + D-erythro-imidazol-glycerol-phosphate + AICAR in the cytosol. Imidazole-glycerol-3-phosphate synthase (EC 2.4.2.-, 4.1.3.-, 4.3.2.10), encoded by 1051653_._3_._peg_._1500.
- D-erythro-imidazol-glycerol-phosphate -> H2O + imidazole acetol-phosphate in the cytosol. D-erythro-1-(Imidazol-4-yl)glycerol 3-phosphate hydro-lyase (EC 4.2.1.19), encoded by 1051653_._3_._peg_._1503.
- H2O + L-histidinol-phosphate -> Phosphate + L-Histidinol in the cytosol. L-Histidinol-phosphate phosphohydrolase (EC 3.1.3.15), encoded by 1051653_._3_._peg_._1275.
- NAD + L-Histidinol <-> NADH + H+ + L-Histidinal in the cytosol. L-Histidinol:NAD+ oxidoreductase (EC 1.1.1.23), encoded by 1051653_._3_._peg_._1504 or 1051653_._3_._peg_._1504.
- H2O + NAD + L-Histidinal -> NADH + 2 H+ + L-Histidine in the cytosol. L-Histidinal:NAD+ oxidoreductase (EC 1.1.1.23), encoded by 1051653_._3_._peg_._1504 or 1051653_._3_._peg_._1504.
- H2O + Anserine <-> beta-Alanine + 1-Methylhistidine in the cytosol. beta-Alanyl-N(pai)-methyl-L-histidine hydrolase (EC 3.4.13.20, 3.4.13.5), encoded by 1051653_._3_._peg_._3539 or 1051653_._3_._peg_._763.

Genes: 1051653_._3_._peg_._1497, 1051653_._3_._peg_._1508, 1051653_._3_._peg_._1506, 1051653_._3_._peg_._1275, 1051653_._3_._peg_._1504, 1051653_._3_._peg_._1630, 1051653_._3_._peg_._1498, 1051653_._3_._peg_._1499, 1051653_._3_._peg_._3539, 1051653_._3_._peg_._763, 1051653_._3_._peg_._1501, 1051653_._3_._peg_._2935, 1051653_._3_._peg_._1500, 1051653_._3_._peg_._1896, 1051653_._3_._peg_._1503, 1051653_._3_._peg_._1736